One subsystem of Result_Arabidopsis_CoreModel (ankueken/SCC), a genome-scale metabolic model of Arabidopsis thaliana: 7 reactions and 8 genes.

- Adenosine triphosphate + Acetylglutamate => Adenosine diphosphate + Acetylglutamate 5-phosphate in the chloroplast. A-Glu kinase (EC 2.7.2.8), encoded by 6*(NAGK [AT3G57560]).
- H+, proton + Nicotinamide adenine dinucleotide phosphate - reduced + Acetylglutamate 5-phosphate => Nicotinamide adenine dinucleotide phosphate + Orthophosphate + Acetylglutamate 5-semialdehyde in the chloroplast. A-GluP reductase (EC 1.2.1.38), encoded by AT2G19940.
- Glutamate + Acetylglutamate 5-semialdehyde => alpha-Ketoglutarate, 2-Oxoglutarate + Acetylornithine in the chloroplast. A-Orn transaminase (EC 2.6.1.11), encoded by WIN1 [AT1G80600].
- Glutamate + Acetylornithine => Acetylglutamate + Ornithine in the chloroplast. A-Orn:A-Glu acetyltransferase (EC 2.3.1.35), encoded by AT2G37500.
- H+, proton + Ornithine + Carbamoyl phosphate <=> Orthophosphate + Citrulline in the chloroplast. Orn carbamoyltransferase (EC 2.1.3.3), encoded by OTC [AT1G75330].
- Adenosine triphosphate + Citrulline + Aspartate => 3 H+, proton + Diphosphate, Pyrophosphate + Adenosine 5-phosphate + Argininosuccinate in the chloroplast. Arg-SCA synthase (EC 6.3.4.5), encoded by AT4G24830.
- Argininosuccinate => Arginine + Fumarate in the chloroplast. Arg-SCA lyase (EC 4.3.2.1), encoded by AT5G10920.

Subsystem: arginine synthesis